One subsystem of AGORA2 Cutibacterium acnes HL050PA1, a genome-scale metabolic model of Cutibacterium acnes HL050PA1, version 2.01: 3 reactions and 3 genes.

reaction | equation | compartment | EC | gene rule | PMID
2-Isopentenyl-diphosphate:ATP delta2-isopentenyltransferase | ATP + Dimethylallyl diphosphate + H+ ⇌ Isopentenyladenosine-5-triphosphate + Diphosphate | cytosol | - | WP_002517047.1 or HMPREF9598_RS01335 | -
O-Acetyl-L-serine acetate-lyase (adding N6-substituted adenine) | O-Acetyl-L-serine + trans-Zeatin ⇌ Acetate + H+ + Lupinate | cytosol | - | WP_032500073.1 | -
2-Isopentenyl-diphosphate:ADP delta2-isopentenyltransferase | ADP + Dimethylallyl diphosphate + H+ ⇌ Isopnetenyladenosine-5-diphosphate + Diphosphate | cytosol | - | HMPREF9598_RS01335 or WP_002517047.1 | -

Subsystem: Zeatin biosynthesis